Folate Metabolism in Limosilactobacillus vaginalis
Subsystem of GEM_coregene_L_vaginalis_in_MRS (Wannesvb/2025_GEMS_syncom_vagina), a genome-scale metabolic model of Limosilactobacillus vaginalis. It holds 8 reactions and 7 genes.
The model file names no subsystems; reactions are grouped by the subsystem or pathway that their identifiers have in BiGG, VMH, KEGG or MetaCyc, so a group may be only a fragment of its pathway.

1. Folate reductase (FOLR2), EC 1.5.1.3
   Folate + NADPH + H+ -> 7,8-Dihydrofolate + NADP+  (cytosol)
   Genes: GCF_030372015_1_ASM3037201v1_protein_faa_WP_191336845_1

2. 5 formethyltetrahydrofolate cyclo ligase (FTHFCL), EC 6.3.3.2
   5-Formyltetrahydrofolate + ATP -> ADP + 5,10-Methenyltetrahydrofolate + Phosphate  (cytosol)
   Genes: GCF_934230155_1_ERR7745722_bin_6_protein_faa_WP_003717303_1

3. Methenyltetrahydrofolate cyclohydrolase (MTHFC), EC 1.5.1.15, 3.5.4.9
   H2O + 5,10-Methenyltetrahydrofolate <-> 10-Formyltetrahydrofolate + H+  (cytosol)
   Genes: GCF_000159435_1_ASM15943v1_protein_faa_WP_003717516_1 or GCF_904382385_1_Chicken_18_mag_89_protein_faa_WP_003717327_1

4. Methylenetetrahydrofolate dehydrogenase (NADP) (MTHFD), EC 1.5.1.5
   5,10-Methylenetetrahydrofolate + NADP+ <-> 5,10-Methenyltetrahydrofolate + NADPH  (cytosol)
   Genes: GCF_904382385_1_Chicken_18_mag_89_protein_faa_WP_003717327_1

5. Formate-tetrahydrofolate ligase (FTHFLi), EC 6.3.4.3
   ATP + Formate + 5,6,7,8-Tetrahydrofolate -> 10-Formyltetrahydrofolate + ADP + Phosphate  (cytosol)
   Genes: GCF_000159435_1_ASM15943v1_protein_faa_WP_003717516_1

6. Glycine Cleavage System (GLYCL), EC 1.4.4.2, 1.8.1.4, 2.1.2.10
   Glycine + NAD+ + 5,6,7,8-Tetrahydrofolate -> CO2 + 5,10-Methylenetetrahydrofolate + NADH + Ammonium  (cytosol)
   Genes: GCF_001435915_1_ASM143591v1_protein_faa_WP_003717676_1

7. Methylenetetrahydrofolate dehydrogenase  NAD (MTHFD2i), EC 1.5.1.15
   5,10-Methylenetetrahydrofolate + NAD+ -> 5,10-Methenyltetrahydrofolate + NADH  (cytosol)
   Genes: GCF_027154405_1_ASM2715440v1_protein_faa_WP_003716892_1

8. 5 10 methylenetetrahydrofolatereductase  NADPH (MTHFR3), EC 1.5.1.20
   2 H+ + 5,10-Methylenetetrahydrofolate + NADPH -> 5-Methyltetrahydrofolate + NADP+  (cytosol)
   Genes: GCF_030371915_1_ASM3037191v1_protein_faa_WP_003716503_1